Ubiquinone and other terpenoid-quinone biosynthesis in Weeksella virosa
Subsystem of 1014.5 (emmamglass/ProbioticsAndWomensHealth), a genome-scale metabolic model of Weeksella virosa. It holds 25 reactions and 23 genes.
The model file names no subsystems; reactions are grouped by the subsystem or pathway that their identifiers have in BiGG, VMH, KEGG or MetaCyc, so a group may be only a fragment of its pathway.
Gene identifiers with a prefix, such as srd:SD10_11185, appear to be sequence matches in KEGG and can belong to other species.

1. R08774, EC 2.1.1.201
   S-Adenosyl-L-methionine + 2-Polyprenyl-6-methoxy-1,4-benzoquinone <=> 2-Polyprenyl-3-methyl-6-methoxy-1,4-benzoquinone + S-Adenosyl-homocysteine + H+  (cytosol)
   Genes: srd:SD10_11185 or wvi:Weevi_1788

2. S-Adenosyl-L-Methione:Demethylmenaquinone Methyltransferase, EC 2.1.1.163
   2dmmq7 + S-Adenosyl-L-methionine <=> mql7 + S-Adenosyl-homocysteine + H+  (cytosol)
   Genes: srd:SD10_11185 or wvi:Weevi_1788

3. S-adenosyl-L-methione:demethylmenaquinol methyltransferase, EC 2.1.1.163
   Demethylmenaquinol + S-Adenosyl-L-methionine <=> Menaquinol + S-Adenosyl-homocysteine + H+  (cytosol)
   Genes: srd:SD10_11185 or wvi:Weevi_1788

4. R05614, EC 2.1.1.64
   2-Octaprenyl-3-methyl-5-hydroxy-6-methoxy-1,4-benzoquinone + S-Adenosyl-L-methionine <=> Ubiquinone-8 + S-Adenosyl-homocysteine + 3 H+  (cytosol)
   Genes: rhc:RGUI_4231

5. S-Adenosyl-L-Methionine:3-(All-Trans-Octaprenyl)Benzene-1,2-Diol 2-O-Methyltransferase, EC 2.1.1.222
   2-Octaprenyl-6-hydroxyphenol + S-Adenosyl-L-methionine <=> 2-Octaprenyl-6-methoxyphenol + S-Adenosyl-homocysteine + H+  (cytosol)
   Genes: rhc:RGUI_4231

6. S-Adenosyl-L-Methionine:3-Polyprenylcatechol 1-O-Methyltransferase;, EC 2.1.1.-, 2.1.1.222
   3-Polyprenylcatechol + S-Adenosyl-L-methionine <=> 2-Polyprenyl-6-methoxyphenol + S-Adenosyl-homocysteine + H+  (cytosol)
   Genes: rhc:RGUI_4231

7. R08781, EC 2.1.1.114, 2.1.1.64
   2-Polyprenyl-3-methyl-5-hydroxy-6-methoxy-1,4-benzoquinone + S-Adenosyl-L-methionine <=> S-Adenosyl-homocysteine + Q  (cytosol)
   Genes: rhc:RGUI_4231

8. peptidyl-glutamate 4-carboxylase (menaquinone-epoxidizing), EC 4.1.1.90
   2,3-Epoxymenaquinone + Gla protein + H2O + H+ <=> Gla protein precursor + O2 + CO2 + Menaquinol  (cytosol)
   Genes: este:HNV03_01385

9. Peptidyl-Glutamate 4-Carboxylase (2-Methyl-3-Phytyl-1,4-Naphthoquinone-Epoxidizing), EC 4.1.1.90
   Vitamin K1 oxide + H2O + H+ + Gla protein <=> Phytonadiol + O2 + CO2 + Gla protein precursor  (cytosol)
   Genes: este:HNV03_01385

10. rxn03397_c, EC 2.1.1.201
   2-Octaprenyl-6-methoxy-1,4-benzoquinone + S-Adenosyl-L-methionine => 2-Octaprenyl-3-methyl-6-methoxy-1,4-benzoquinone + S-Adenosyl-homocysteine + H+  (cytosol)
   Genes: srd:SD10_11185 or wvi:Weevi_1788

11. Menf, EC 5.4.4.2, 5.4.99.6
   Chorismate <=> Isochorismate  (cytosol)
   Genes: wvi:Weevi_0385

12. Sephchc Synthase, EC 2.2.1.9
   2-Oxoglutarate + H+ + Isochorismate => 2-Succinyl-5-enolpyruvyl-6-hydroxy-3-cyclohexene-1-carboxylate + CO2  (cytosol)
   Genes: wvi:Weevi_0016

13. 5-Enolpyruvoyl-6-Hydroxy-2-Succinylcyclohex-3-Ene-1-Carboxylate Pyruvate-Lyase [(1R,6R)-6-Hydroxy-2-Succinylcyclohexa-2,4-Diene-1-Carboxylate-Forming], EC 4.2.99.20
   2-Succinyl-5-enolpyruvyl-6-hydroxy-3-cyclohexene-1-carboxylate => Pyruvate + SHCHC  (cytosol)
   Genes: cnr:EB819_00275 or mvz:myaer102_42200

14. (1R,6R)-6-hydroxy-2-succinylcyclohexa-2,4-diene-1-carboxylate hydrolyase (2-succinylbenzoate-forming), EC 4.2.1.113
   SHCHC => H2O + Succinylbenzoate  (cytosol)
   Genes: gfl:GRFL_2504

15. O-Succinylbenzoate:CoA ligase (AMP-forming), EC 6.2.1.26
   Succinylbenzoate + ATP + CoA => Succinylbenzoyl-CoA + PPi + AMP + H+  (cytosol)
   Genes: wvi:Weevi_2027

16. Naphthoate Synthase, EC 4.1.3.36
   H+ + Succinylbenzoyl-CoA <=> H2O + 1,4-Dihydroxy-2-naphthoyl-CoA  (cytosol)
   Genes: wvi:Weevi_1873

17. 1,4-dihydroxy-2-naphthoyl-CoA hydrolase, EC 3.1.2.28
   1,4-Dihydroxy-2-naphthoyl-CoA + H2O => 1-4-Dihydroxy-2-naphthoate + CoA + H+  (cytosol)
   Genes: wvi:Weevi_0386

18. rxn04673, EC 2.5.1.-
   Phytyl diphosphate + 1-4-Dihydroxy-2-naphthoate => Demethylphylloquinone + CO2 + PPi + 2 H+  (cytosol)
   Genes: wvi:Weevi_2023

19. rxn04674, EC 2.1.1.163
   Demethylphylloquinone + S-Adenosyl-L-methionine => Vitamin K1 + S-Adenosyl-homocysteine + H+  (cytosol)
   Genes: srd:SD10_11185 or wvi:Weevi_1788

20. 4-Hydroxybenzoyl-CoA hydrolase, EC 3.1.2.23
   4-Hydroxybenzoyl-CoA + H2O => CoA + 4-Hydroxybenzoate + H+  (cytosol)
   Genes: emo:DM558_14475 or lagg:B0E33_02310 or csa:Csal_1849

21. All-Trans-Octaprenyl-Diphosphate:4-Hydroxybenzoate 3-Octaprenyltransferase, EC 2.5.1.-, 2.5.1.39
   4-Hydroxybenzoate + Farnesylfarnesylgeraniol => 3-Octaprenyl-4-hydroxybenzoate + PPi + H+  (cytosol)
   Genes: wvi:Weevi_1114

22. Polyisopentenylpyrolinate:4-hydroxybenzoate nonaprenyltransferase, EC 2.5.1.-, 2.5.1.39
   Polyprenyl diphosphate + 4-Hydroxybenzoate <=> 4-Hydroxy-3-polyprenylbenzoate + PPi + H+  (cytosol)
   Genes: wvi:Weevi_1114

23. R07501, EC 2.1.1.-, 2.1.1.295
   2-Methyl-6-phytylquinol + S-Adenosyl-L-methionine => 2,3-Dimethyl-5-phytylquinol + S-Adenosyl-homocysteine + H+  (cytosol)
   Genes: ppac:PAP_07330 or hjo:AY555_10960

24. Tyrosine Transaminase, EC 2.6.1.1, 2.6.1.5, 2.6.1.57
   L-Tyrosine + 2-Oxoglutarate <=> p-hydroxyphenylpyruvate + L-Glutamate  (cytosol)
   Genes: wvi:Weevi_1692 or mdv:C5Q96_00430 or wvi:Weevi_1216

25. 4-Hydroxyphenylpyruvate-Dioxygenase-Rxn.E, EC 1.13.11.27
   O2 + p-hydroxyphenylpyruvate => Homogentisate + CO2  (cytosol)
   Genes: wvi:Weevi_0209